One subsystem of 195.2559 (emmamglass/ProbioticsAndWomensHealth), a genome-scale metabolic model of Campylobacter coli: 11 reactions and 12 genes.
The model file names no subsystems; reactions are grouped by the subsystem or pathway that their identifiers have in BiGG, VMH, KEGG or MetaCyc, so a group may be only a fragment of its pathway.
The model names genes by KEGG entries, such as ccq:N149_1538. These are probably homologs, not this organism's own genes.

- Saccharopine + H2O + NAD <-> L-Lysine + NADH + 2-Oxoglutarate + H+ in the cytosol. N6-(L-1,3-Dicarboxypropyl)-L-Lysine:Nad+ Oxidoreductase (L-Lysine-Forming) (EC 1.5.1.7), encoded by ccq:N149_1538.
- 2-Oxoglutarate + LL-2,6-Diaminopimelate -> tetrahydrodipicolinate + H2O + L-Glutamate + H+ in the cytosol. Ll-Dap Aminotransferase (EC 2.6.1.83), encoded by tfr:BR63_18295.
- 2-Oxoglutarate + N-Succinyl-L-2,6-diaminopimelate <-> N-Succinyl-L-2-amino-6-oxopimelate + L-Glutamate in the cytosol. N-Succinyl-L-2,6-Diaminoheptanedioate:2-Oxoglutarate Amino-Transferase (EC 2.6.1.17), encoded by ccoo:ATE51_03894.
- H2O + Succinyl-CoA + tetrahydrodipicolinate <-> N-Succinyl-L-2-amino-6-oxopimelate + CoA in the cytosol. Succinyl-Coa:2,3,4,5-Tetrahydropyridine-2,6-Dicarboxylate N-Succinyltransferase (EC 2.3.1.117), encoded by ccof:VC76_00830.
- NAD + tetrahydrodipicolinate <-> Dihydrodipicolinate + NADH + H+ in the cytosol. (S)-2,3,4,5-tetrahydropyridine-2,6-dicarboxylate:NAD(P)+ oxidoreductase (EC 1.3.1.26), encoded by ccoo:ATE51_03926.
- NADP + tetrahydrodipicolinate <-> NADPH + H+ + Dihydrodipicolinate in the cytosol. (S)-2,3,4,5-tetrahydropyridine-2,6-dicarboxylate:NAD(P)+ oxidoreductase (EC 1.3.1.26), encoded by ccoo:ATE51_03926.
- N-Succinyl-L-2,6-diaminopimelate + H2O <-> Succinate + LL-2,6-Diaminopimelate in the cytosol. N-Succinyl-LL-2,6-diaminoheptanedioate amidohydrolase (EC 3.5.1.18), encoded by cjp:A911_05070.
- LL-2,6-Diaminopimelate <-> meso-2,6-Diaminopimelate in the cytosol. DAPE (EC 5.1.1.7), encoded by ccq:N149_1474.
- H+ + meso-2,6-Diaminopimelate -> CO2 + L-Lysine in the cytosol. DAP-decarboxylase (EC 4.1.1.20), encoded by ccc:G157_07080.
- ATP + meso-2,6-Diaminopimelate + UDP-N-acetylmuramoyl-L-alanyl-D-glutamate -> UDP-N-acetylmuramoyl-L-alanyl-D-gamma-glutamyl-meso-2-6-diaminopimelate + ADP + Phosphate + H+ in the cytosol. Udp-N-Acetylmuramoyl-L-Alanyl-D-Glutamate:(L)-Meso-2,6-Diaminoheptanedioate Gamma-Ligase (Adp-Forming) (EC 6.3.2.13), encoded by ccq:N149_0112.
- Ala-Ala + UDP-N-acetylmuramoyl-L-alanyl-D-gamma-glutamyl-meso-2-6-diaminopimelate + ATP <-> UDP-N-acetylmuramoyl-L-alanyl-D-glutamyl-6-carboxy-L-lysyl-D-alanyl- D-alanine + ADP + Phosphate + H+ in the cytosol. UDP-N-acetylmuramoyl-L-alanyl-D-glutamyl-meso-2,6-diaminopimeloyl-D-alanyl-D-alanine synthetase (EC 6.3.2.10, 6.3.2.15), encoded by ccc:G157_04930 or hmo:HM1_1592 or kim:G3T16_04170.

Genes: ccq:N149_1538, ccc:G157_04930, hmo:HM1_1592, kim:G3T16_04170, ccq:N149_1474, cjp:A911_05070, ccc:G157_07080, tfr:BR63_18295, ccoo:ATE51_03894, ccq:N149_0112, ccof:VC76_00830, ccoo:ATE51_03926

Subsystem: Lysine biosynthesis